Lipopolysaccharide biosynthesis in Campylobacter coli H9
Subsystem of AGORA2 Campylobacter coli H9, a genome-scale metabolic model of Campylobacter coli H9, version 2.01. It holds 30 reactions and 18 genes.

- D-Arabinose 5-phosphate + H2O + Phosphoenolpyruvate ⇌ 3-Deoxy-D-manno-octulosonate 8-phosphate + phosphate in the cytosol. 3-deoxy-D-manno-octulosonic-acid 8-phosphate synthease, reversible (EC 2.5.1.55), encoded by CCO94_RS06735.
- H2O + 3-Deoxy-D-manno-octulosonate 8-phosphate → 3-Deoxy-D-manno-2-octulosonate + phosphate in the cytosol. 3-deoxy-manno-octulosonate-8-phosphatase (EC 3.1.3.45), encoded by CCO94_RS05810 or FOC43_RS04305.
- CTP + 3-Deoxy-D-manno-2-octulosonate → CMP-3-deoxy-D-manno-octulosonate + Diphosphate in the cytosol. 3-deoxy-manno-octulosonate cytidylyltransferase (EC 2.7.7.38), encoded by WP_002829875.1 or CCO94_RS01635.
- CMP-3-deoxy-D-manno-octulosonate + KDO-lipid IV(A) ⇌ CMP + H+ + KDO(2)-lipid IV(A) in the cytosol. 3-deoxy-D-manno-octulosonic acid transferase (EC 2.4.99.13), no gene assigned.
- Dodecanoyl-ACP (n-C12:0ACP) + KDO(2)-lipid IV(A) → acyl carrier protein + KDO(2)-lipid IV(A) with laurate in the cytosol. Endotoxin Synthesis (lauroyl transferase) (EC 2.3.1.-), encoded by CCO94_RS05535.
- KDO(2)-lipid IV(A) with laurate + Myristoyl-ACP (n-C14:0ACP) → acyl carrier protein + KDO(2)-lipid (A) in the cytosol. Endotoxin Synthesis (myristoyl transferase) (EC 2.3.1.-), no gene assigned.
- ADP-L-glycero-D-manno-heptose + KDO(2)-lipid (A) → ADP + H+ + heptosyl-kdo2-lipidA in the cytosol. heptosyltransferase I (LPS core synthesis) (EC 2.4.1.-), encoded by WP_002844827.1 or CCO94_RS05530.
- ADP-L-glycero-D-manno-heptose + heptosyl-kdo2-lipidA → ADP + H+ + heptosyl-heptosyl-kdo2-lipidA in the cytosol. heptosyltransferase II (LPS core synthesis) (EC 2.4.1.-), encoded by CCO94_RS05620.
- ATP + heptosyl-heptosyl-kdo2-lipidA → ADP + H+ + phospho-heptosyl-heptosyl-kdo2-lipidA in the cytosol. LPS heptose kinase I (LPS core synthesis) (EC 2.7.1.166), no gene assigned.
- ADP-L-glycero-D-manno-heptose + phospho-heptosyl-heptosyl-kdo2-lipidA → ADP + H+ + heptosyl-phospho-heptosyl-heptosyl-kdo2-lipidA in the cytosol. heptosyltransferase III (LPS core synthesis) (EC 2.4.1.-), no gene assigned.
- ATP + heptosyl-phospho-heptosyl-heptosyl-kdo2-lipidA → ADP + H+ + phospho-heptosyl-phospho-heptosyl-heptosyl-kdo2-lipidA in the cytosol. LPS heptose kinase II (LPS core synthesis) (EC 2.7.1.167), no gene assigned.
- CMP-3-deoxy-D-manno-octulosonate + phospho-heptosyl-phospho-heptosyl-heptosyl-kdo2-lipidA → CMP + H+ + kdo-phospho-heptosyl-phospho-heptosyl-heptosyl-kdo2-lipidA in the cytosol. 3-deoxy-D-manno-octulosonic acid transferase III (LPS core biosynthesis) (EC 2.4.99.12), no gene assigned.
- dTDP-L-rhamnose + kdo-phospho-heptosyl-phospho-heptosyl-heptosyl-kdo2-lipidA → dTDP + H+ + inner core oligosaccharide lipid A (E coli) in the cytosol. rhamnosyltransferase I (LPS core biosynthesis) (EC 2.4.1.-), no gene assigned.
- inner core oligosaccharide lipid A (E coli) + UDPglucose → glucosyl-inner core oligosaccharide lipid A + H+ + UDP in the cytosol. glucosyltransferase I (LPS core synthesis) (EC 2.4.1.-), no gene assigned.
- glucosyl-inner core oligosaccharide lipid A + UDPglucose → galactosyl-glucosyl-inner core oligosaccharide lipid A + H+ + UDP in the cytosol. galactosyltransferase I (LPS core synthesis) (EC 2.4.1.-), no gene assigned.
- galactosyl-glucosyl-inner core oligosaccharide lipid A + UDPglucose → glucosyl-galactosyl-glucosyl-inner core oligosaccharide lipid A + H+ + UDP in the cytosol. glucosyltransferase II (LPS core synthesis) (EC 2.4.1.-), no gene assigned.
- glucosyl-galactosyl-glucosyl-inner core oligosaccharide lipid A + UDPglucose → glucosyl-glucosyl-galactosyl-glucosyl-inner core oligosaccharide lipid A + H+ + UDP in the cytosol. glucosyltransferase III (LPS core synthesis) (EC 2.4.1.-), no gene assigned.
- ADP-L-glycero-D-manno-heptose + glucosyl-glucosyl-galactosyl-glucosyl-inner core oligosaccharide lipid A → ADP + core oligosaccharide lipid A + H+ in the cytosol. heptosyltransferase IV (LPS core synthesis) (EC 2.4.1.56), no gene assigned.
- CMP-3-deoxy-D-manno-octulosonate + 2,3,23-Tetrakis(beta-hydroxymyristoyl)-D-glucosaminyl-1,6-beta-D-glucosamine 1,4-bisphosphate → CMP + H+ + KDO-lipid IV(A) in the cytosol. 3-deoxy-D-manno-octulosonic acid transferase (EC 2.4.99.12), no gene assigned.
- Sedoheptulose 7-phosphate ⇌ D-Glycero-D-manno-heptose 7-phosphate in the cytosol. sedoheptulose 7-phosphate isomerase (reversible) (EC 5.3.1.-), no gene assigned.
- ATP + D-Glycero-D-manno-heptose 7-phosphate → ADP + D-Glycero-D-manno-heptose 1,7-bisphosphate + H+ in the cytosol. D-glycero-D-manno-heptose 7-phosphate kinase (EC 2.7.1.167, 2.7.7.70), no gene assigned.
- D-Glycero-D-manno-heptose 1,7-bisphosphate + H2O → D-Glycero-D-manno-heptose 1-phosphate + phosphate in the cytosol. D-glycero-D-manno-heptose 1,7-bisphosphate phosphatase (EC 3.1.3.82, 3.1.3.83), encoded by CCO94_RS05645.
- ATP + D-Glycero-D-manno-heptose 1-phosphate + H+ → ADP-D-glycero-D-manno-heptose + Diphosphate in the cytosol. D-glycero-D-manno-hepose 1-phosphate adenyltransferase (EC 2.7.1.167, 2.7.7.70), no gene assigned.
- ADP-D-glycero-D-manno-heptose → ADP-L-glycero-D-manno-heptose in the cytosol. ADP-D-glycero-D-manno-heptose epimerase (EC 5.1.3.20), encoded by CCO94_RS05640.
- dTDP-4-dehydro-6-deoxy-L-mannose(2-) + H+ + NADPH ⇌ dTDP-L-rhamnose + NADP+ in the cytosol. dTDP-4-dehydrorhamnose reductase, reversible (EC 1.1.1.133), no gene assigned.
- H2O + UDP-3-O-(3-hydroxytetradecanoyl)-N-acetylglucosamine → Acetate + UDP-3-O-(3-hydroxytetradecanoyl)-D-glucosamine in the cytosol. UDP-3-O-acetylglucosamine deacetylase (EC 3.5.1.108), encoded by CCO94_RS02970 or lpxC.
- (R)-3-Hydroxytetradecanoyl-[acyl-carrier protein] + UDP-3-O-(3-hydroxytetradecanoyl)-D-glucosamine → acyl carrier protein + H+ + UDP-2,3-bis(3-hydroxytetradecanoyl)glucosamine in the cytosol. UDP-3-O-(3-hydroxymyristoyl)glucosamine acyltransferase (EC 2.3.1.191), encoded by CCO94_RS03375.
- 2,3-Bis(3-hydroxytetradecanoyl)-beta-D-glucosaminyl 1-phosphate + UDP-2,3-bis(3-hydroxytetradecanoyl)glucosamine → H+ + Lipid A Disaccharide + UDP in the cytosol. Lipid A disaccaride synthase (EC 2.4.1.182), encoded by WP_002778080.1 or CCO94_RS07650.
- ATP + Lipid A Disaccharide → ADP + H+ + 2,3,23-Tetrakis(beta-hydroxymyristoyl)-D-glucosaminyl-1,6-beta-D-glucosamine 1,4-bisphosphate in the cytosol. Tetraacyldisaccharide 4kinase (EC 2.7.1.130), encoded by FOC43_RS03620 or CCO94_RS01625.
- H2O + UDP-2,3-bis(3-hydroxytetradecanoyl)glucosamine → 2 H+ + 2,3-Bis(3-hydroxytetradecanoyl)-beta-D-glucosaminyl 1-phosphate + UMP in the cytosol. UDP-sugar hydrolase (EC 3.6.1.45), no gene assigned.

Genes: CCO94_RS05640, CCO94_RS05535, CCO94_RS05645, WP_002844827.1, CCO94_RS05530, CCO94_RS05620, WP_002829875.1, CCO94_RS01635, CCO94_RS05810, FOC43_RS04305, CCO94_RS06735, WP_002778080.1, CCO94_RS07650, FOC43_RS03620, CCO94_RS01625, CCO94_RS03375, CCO94_RS02970, lpxC